HYALURONAN METABOLISM in an organism or community that the file does not name
Subsystem of reduced_model (LewisLabUCSD/iCHO3K), a genome-scale metabolic model of an organism or community that the file does not name. It holds 5 reactions and 8 genes.

1. hyaluronan synthase
   UDP-N-acetyl-alpha-D-glucosamine(2-) [cytosol] + UDP-alpha-D-glucuronate(3-) [cytosol] -> 2 H+ [cytosol] + 2 UDP [cytosol] + hyaluronan biosynthesis, precursor 1 [extracellular space]
   Genes: (100751055) or (100757895) or (103162307)

2. hyaluronan synthase
   UDP-N-acetyl-alpha-D-glucosamine(2-) [cytosol] + UDP-alpha-D-glucuronate(3-) [cytosol] + hyaluronan biosynthesis, precursor 1 [extracellular space] -> 2 H+ [cytosol] + 2 UDP [cytosol] + hyaluronan [extracellular space]
   Genes: (100751055) or (100757895) or (103162307)

3. beta-glucuronidase, lysosomal
   H2O + hyaluronan -> D-glucuronate + hyaluronan degradation product 1  (lysosome)
   Genes: 100757362

4. beta-N-acetylhexosaminidase, lysosomal
   H2O + hyaluronan degradation product 1 -> N-acetyl-D-glucosamine + hyaluronan biosynthesis, precursor 1  (lysosome)
   Genes: (100750552 and (100756663 or 100756951 or 100766960)) or (100750552) or (100756663) or (100756951) or (100766960)

5. beta-glucuronidase, lysosomal
   2 H2O + hyaluronan biosynthesis, precursor 1 -> N-acetyl-D-glucosamine + D-glucuronate  (lysosome)
   Genes: 100757362

Genes: 100751055, 100757895, 103162307, 100750552, 100756663, 100756951, 100766960, 100757362